Aromatic Compound degradation in an organism or community that the file does not name
Subsystem of NL_bin_26_pep (JianfengLiu1/Biohydrogen_GEMs_iMeta), a genome-scale metabolic model of an organism or community that the file does not name. It holds 5 reactions.
The model file names no subsystems; reactions are grouped by the subsystem or pathway that their identifiers have in BiGG, VMH, KEGG or MetaCyc, so a group may be only a fragment of its pathway.

1. Benzoylsuccinyl-CoA thiolase
   CoA + 4 H+ + O-Succinylbenzoyl-CoA ⇌ Benzoyl-CoA + Succinyl-CoA  (cytosol)

2. Succinyl:benzoate CoA transferase
   Benzoate + 4 H+ + Succinyl-CoA ⇌ Benzoyl-CoA + Succinate  (cytosol)

3. Succinyl:4-hydroxybenzoate CoA transferase
   4-Hydroxybenzoate + Succinyl-CoA ⇌ 4 hydroxybenoyl CoA + Succinate  (cytosol)

4. 4-hydroxybenzoylCoA reducatse
   4 hydroxybenoyl CoA + Ferredoxin (reduced form 4:2) + 6 H+ → Ferredoxin (oxidized form 4:2) + Benzoyl-CoA + H2O  (cytosol)

5. 4-hydroxybenzaldehyde dehydrogenase, EC 1.2.1.28, 1.2.1.64
   4-Hydroxybenzaldehyde + H2O + NAD+ → 4-Hydroxybenzoate + 2 H+ + NADH  (cytosol)